One subsystem of TBE6-bin-10 (celawson87/reverseEcology), a genome-scale metabolic model of an organism or community that the file does not name: 10 reactions and 11 genes.
The model file names no subsystems; reactions are grouped by the subsystem or pathway that their identifiers have in BiGG, VMH, KEGG or MetaCyc, so a group may be only a fragment of its pathway.

- Methylisocitrate <=> Pyruvate + Succinate in the cytosol. 2S 3R 3 hydroxybutane 1 2 3 tricarboxylate pyruvate lyase succinate forming (EC 4.1.3.30), encoded by TBE6-bin-10_CDS_5396.
- Pyruvate + Malonyl-CoA <=> Acetyl-CoA + Oxaloacetate in the cytosol. Malonyl CoA pyruvate carboxytransferase (EC 2.1.3.1), encoded by TBE6-bin-10_CDS_3185 or TBE6-bin-10_CDS_4488.
- Acetate + Acetoacetyl-CoA <=> Acetyl-CoA + Acetoacetate in the cytosol. Acetoacetyl-CoA:acetate CoA-transferase (EC 2.8.3.-, 2.8.3.8), encoded by TBE6-bin-10_CDS_3327.
- Pyruvate + D-methylmalonyl-CoA <=> Oxaloacetate + Propionyl-CoA in the cytosol. (S)-2-Methyl-3-oxopropanoyl-CoA:pyruvate carboxyltransferase (EC 2.1.3.1), encoded by TBE6-bin-10_CDS_4488 or TBE6-bin-10_CDS_3185.
- Phosphate + Propionyl-CoA <=> CoA + Propionyl phosphate in the cytosol. propanoyl CoA phosphate propanoyltransferase (EC 2.3.1.-, 2.3.1.222, 2.3.1.8), encoded by TBE6-bin-10_CDS_3024 or TBE6-bin-10_CDS_4716.
- ATP + CoA + Propionate <=> ADP + Phosphate + Propionyl-CoA in the cytosol. Propanoate:CoA ligase (ADP-forming) (EC 6.2.1.13), encoded by TBE6-bin-10_CDS_4288 and TBE6-bin-10_CDS_5107.
- NADP + CoA + 3-Oxopropanoate <=> NADPH + H+ + Malonyl-CoA in the cytosol. 3 oxopropanoate NADP oxidoreductase CoA malonylating (EC 1.2.1.-, 1.2.1.18, 1.2.1.75), encoded by TBE6-bin-10_CDS_5709.
- PPi + Propionyladenylate => ATP + Propionate in the cytosol. ATP propanoate adenylyltransferase (EC 6.2.1.1, 6.2.1.17), encoded by TBE6-bin-10_CDS_5107.
- CoA + Propionyladenylate => AMP + H+ + Propionyl-CoA in the cytosol. Propionyladenylate CoA propionyltransferase (EC 6.2.1.1, 6.2.1.17), encoded by TBE6-bin-10_CDS_5107.
- NAD + 2-Hydroxybutyrate <=> NADH + H+ + 2-Oxobutyrate in the cytosol. 2-Hydroxybutyrate:NAD+ oxidoreductase (EC 1.1.1.27), encoded by TBE6-bin-10_CDS_3841 or TBE6-bin-10_CDS_4453.

Genes: TBE6-bin-10_CDS_3185, TBE6-bin-10_CDS_4488, TBE6-bin-10_CDS_5396, TBE6-bin-10_CDS_5709, TBE6-bin-10_CDS_3024, TBE6-bin-10_CDS_4716, TBE6-bin-10_CDS_5107, TBE6-bin-10_CDS_4288, TBE6-bin-10_CDS_3327, TBE6-bin-10_CDS_3841, TBE6-bin-10_CDS_4453

Subsystem: Propanoate metabolism